839.0 (lanl/friendlyNets): Ubiquinone and other terpenoid-quinone biosynthesis
Organism: Xylanibacter ruminicola
12 reactions and 11 genes.
The model file names no subsystems; reactions are grouped by the subsystem or pathway that their identifiers have in BiGG, VMH, KEGG or MetaCyc, so a group may be only a fragment of its pathway.

- 2-Oxoglutarate + L-Tyrosine ⇌ L-Glutamate + p-hydroxyphenylpyruvate in the cytosol. L-Tyrosine:2-oxoglutarate aminotransferase (EC 2.6.1.1, 2.6.1.5, 2.6.1.57), encoded by QVJ80979.1 or QVJ80979.1 or QVJ80259.1 or QVJ81100.1 or QVJ80979.1 or (QVJ82016.1 and QVJ81634.1).
- Chorismate ⇌ Isochorismate in the cytosol. Chorismate hydroxymutase (EC 5.4.4.2, 5.4.99.6), encoded by QVJ80462.1 or QVJ80462.1.
- Isochorismate + 2-Oxoglutarate + H+ → 2-Succinyl-5-enolpyruvyl-6-hydroxy-3-cyclohexene-1-carboxylate + CO2 in the cytosol. 2-succinyl-5-enolpyruvyl-6-hydroxy-3-cyclohexene-1-carboxylate synthase (EC 2.2.1.9), encoded by QVJ80463.1.
- 2-Succinyl-5-enolpyruvyl-6-hydroxy-3-cyclohexene-1-carboxylate → Pyruvate + SHCHC in the cytosol. 2-succinyl-6-hydroxy-2,4-cyclohexadiene-1-carboxylate synthase (EC 4.2.99.20), no gene assigned.
- SHCHC → H2O + Succinylbenzoate in the cytosol. (1R,6R)-6-hydroxy-2-succinylcyclohexa-2,4-diene-1-carboxylate hydrolyase (2-succinylbenzoate-forming) (EC 4.2.1.113), encoded by QVJ80465.1.
- Succinylbenzoate + ATP + CoA → PPi + AMP + H+ + Succinylbenzoyl-CoA in the cytosol. O-Succinylbenzoate:CoA ligase (AMP-forming) (EC 6.2.1.26), encoded by QVJ80466.1.
- H+ + Succinylbenzoyl-CoA → 1,4-Dihydroxy-2-naphthoyl-CoA + H2O in the cytosol. 4-(2-carboxyphenyl)-4-oxobutanoyl-CoA dehydratase (cyclizing) (EC 4.1.3.36), encoded by QVJ80464.1.
- Chorismate → 4-Hydroxybenzoate + Pyruvate in the cytosol. chorismate pyruvate-lyase (4-hydroxybenzoate-forming) (EC 4.1.3.40), no gene assigned.
- 4-Hydroxybenzoate + Farnesylfarnesylgeraniol → 3-Octaprenyl-4-hydroxybenzoate + PPi + H+ in the cytosol. all-trans-octaprenyl-diphosphate:4-hydroxybenzoate 3-octaprenyltransferase (EC 2.5.1.-, 2.5.1.39), no gene assigned.
- 2-Octaprenyl-6-methoxyphenol + NADPH + O2 → H2O + NADP + H+ + 2-Octaprenyl-6-methoxy-1,4-benzoquinone in the cytosol. rxn03396 (EC 1.14.13.-), no gene assigned.
- 2-Octaprenyl-6-methoxy-1,4-benzoquinone + S-Adenosyl-L-methionine → 2-Octaprenyl-3-methyl-6-methoxy-1,4-benzoquinone + S-Adenosyl-homocysteine + H+ in the cytosol. rxn03397_c0 (EC 2.1.1.201), encoded by QVJ81339.1.
- NADPH + O2 + H+ + 2-Octaprenyl-3-methyl-6-methoxy-1,4-benzoquinone → 2-Octaprenyl-3-methyl-5-hydroxy-6-methoxy-1,4-benzoquinone + H2O + NADP in the cytosol. 2-Octaprenyl-3-methyl-6-methoxy-1,4-benzoquinone ,NADPH2:oxygen oxidoreductase (EC 1.14.13.-), no gene assigned.